Transport in Saccharomyces cerevisiae (part 1 of 2)
Subsystem of Saccharomyces cerevisiae_ActSeekN-O-2881.031673918169 (SandraCastilloPriego/CarveFungi), a genome-scale metabolic model of Saccharomyces cerevisiae. It holds 451 reactions and 18 genes.
The model file names no subsystems; reactions are grouped by the subsystem or pathway that their identifiers have in BiGG, VMH, KEGG or MetaCyc, so a group may be only a fragment of its pathway.

reaction | equation | compartment | EC | gene rule | PMID
NADH:ubiquinone oxidoreductase (1.6.5.2|1.6.5.9|1.6.5.11 ) | ubiquinone-6 [mitochondrion] + NADH(2-) [cytosol] + H+ [cytosol] → NAD(1-) [cytosol] + ubiquinol-6 [mitochondrion] | several | 1.6.5.2, 1.6.5.9, 1.6.5.11 | NP_009608.1 or NP_009930.1 or NP_010315.1 or NP_013865.1 or NP_013586.1 or NP_014472.1 or NP_010198.1 | -
NAD(1-) transport | NAD(1-) [cytosol] + ATP(4-) [cytosol] ⇌ NAD(1-) [mitochondrion] + AMP(2-) [mitochondrion] + diphosphate(3-) [mitochondrion] | several | - | - | -
NADP(3-) transport | NADP(3-) [cytosol] + ATP(4-) [cytosol] ⇌ NADP(3-) [mitochondrion] + AMP(2-) [mitochondrion] + diphosphate(3-) [mitochondrion] | several | - | - | -
NAD(1-) transport | NADP(3-) [cytosol] ⇌ NADP(3-) [mitochondrion] | several | - | - | -
NAD(1-) transport | NAD(1-) [cytosol] ⇌ NAD(1-) [mitochondrion] | several | - | - | -
NAD(1-) transport | NAD(1-) [cytosol] + ATP(4-) [cytosol] ⇌ NAD(1-) [endoplasmic reticulum] + AMP(2-) [endoplasmic reticulum] + diphosphate(3-) [endoplasmic reticulum] | several | - | - | -
transport | AMP(2-) [endoplasmic reticulum] + ATP(4-) [cytosol] ⇌ AMP(2-) [cytosol] + ATP(4-) [endoplasmic reticulum] | several | - | - | -
transport | AMP(2-) [peroxisome] + ATP(4-) [cytosol] ⇌ AMP(2-) [cytosol] + ATP(4-) [peroxisome] | several | - | - | -
NADP(3-) transport | NADP(3-) [cytosol] + ATP(4-) [cytosol] ⇌ NADP(3-) [endoplasmic reticulum] + AMP(2-) [endoplasmic reticulum] + diphosphate(3-) [endoplasmic reticulum] | several | - | - | -
NADP(3-) transport | NADP(3-) [cytosol] ⇌ NADP(3-) [endoplasmic reticulum] | several | - | - | -
diphosphate transport | diphosphate(3-) [cytosol] ⇌ diphosphate(3-) [endoplasmic reticulum] | several | - | - | -
NAD(1-) transport | NAD(1-) [cytosol] ⇌ NAD(1-) [endoplasmic reticulum] | several | - | - | -
NAD(1-) transport | NAD(1-) [cytosol] ⇌ NAD(1-) [nucleus] | several | - | - | -
O-acetyl-L-carnitine transport | O-acetyl-L-carnitine [mitochondrion] → O-acetyl-L-carnitine [cytosol] | several | - | NP_009420.1 or NP_010941.1 or NP_013670.1 | -
O-acetyl-L-carnitine transport | O-acetyl-L-carnitine [cytosol] → O-acetyl-L-carnitine [extracellular] | several | - | NP_009420.1 or NP_010941.1 | -
L-carnitine/O-acetyl-L-carnitine transport | O-acetyl-L-carnitine [peroxisome] + L-carnitine [cytosol] ⇌ O-acetyl-L-carnitine [cytosol] + L-carnitine [peroxisome] | several | - | - | -
1D-myo-inositol 1,4,5-trisphosphate(6-) transport | 1D-myo-inositol 1,4,5-trisphosphate(6-) [cytosol] ⇌ 1D-myo-inositol 1,4,5-trisphosphate(6-) [nucleus] | several | - | NP_010458.3 | -
myo-inositol hexakisphosphate(12-) transport | myo-inositol hexakisphosphate(12-) [cytosol] ⇌ myo-inositol hexakisphosphate(12-) [nucleus] | several | - | NP_010458.3 | -
ATP maintenance (3.6.1.5|3.6.3.6) | ATP(4-) [cytosol] + water [cytosol] → ADP(3-) [cytosol] + H+ [extracellular] + hydrogenphosphate [cytosol] | several | 3.6.1.5, 3.6.3.6, 3.6.3.17 | - | -
hydrogenphosphate export | ATP(4-) [cytosol] + water [cytosol] + sphinganine(1+) [cytosol] ⇌ ADP(3-) [cytosol] + H+ [cytosol] + hydrogenphosphate [cytosol] + sphinganine(1+) [extracellular] | several | - | - | -
ADP(3-) transport | ADP(3-) [cytosol] ⇌ ADP(3-) [nucleus] | several | - | - | -
ash 1 g export | ash 1 g [extracellular] → ash 1 g [cytosol] | several | - | - | -
(3Z)-octenoate transport | (3Z)-octenoate [cytosol] ⇌ (3Z)-octenoate [peroxisome] | several | - | - | -
hydrogencarbonate transport | hydrogencarbonate [nucleus] ⇌ hydrogencarbonate [cytosol] | several | - | - | -
(9Z)-hexadecenoate export | (9Z)-hexadecenoate [cytosol] ⇌ (9Z)-hexadecenoate [extracellular] | several | - | - | -
(9Z)-octadecenoate export | (9Z)-oleate [cytosol] ⇌ (9Z)-oleate [extracellular] | several | - | - | -
dodecanoate transport | dodecanoate [cytosol] ⇌ dodecanoate [mitochondrion] | several | - | - | -
dodecanoate transport | dodecanoate [cytosol] ⇌ dodecanoate [peroxisome] | several | - | - | -
hexadecanoate export | palmitate [cytosol] ⇌ palmitate [extracellular] | several | - | - | -
octadecanoate export | stearate [cytosol] ⇌ stearate [extracellular] | several | - | - | -
tetradecanoate export | tetradecanoate [cytosol] ⇌ tetradecanoate [extracellular] | several | - | - | -
(9Z.12Z.15Z)-alpha-linolenoyl-CoA export | (9Z,12Z,15Z)-alpha-linolenate [cytosol] ⇌ (9Z,12Z,15Z)-alpha-linolenate [extracellular] | several | - | - | -
cerotate export | cerotate [cytosol] ⇌ cerotate [extracellular] | several | - | - | -
lignocerate export | lignocerate [cytosol] ⇌ lignocerate [extracellular] | several | - | - | -
stearoyl-CoA(4-) transport | stearoyl-CoA(4-) [cytosol] ⇌ stearoyl-CoA(4-) [endoplasmic reticulum] | several | - | - | -
dethiobiotin(1-) transport | dethiobiotin(1-) [cytosol] ⇌ dethiobiotin(1-) [mitochondrion] | several | - | - | -
5'-deoxyadenosine transport | 5'-deoxyadenosine [cytosol] ⇌ 5'-deoxyadenosine [mitochondrion] | several | - | - | -
S-adenosyl-4-methylthio-2-oxobutanoate export | S-adenosyl-4-methylthio-2-oxobutanoate [cytosol] ⇌ S-adenosyl-4-methylthio-2-oxobutanoate [extracellular] | several | - | - | -
9xi-episterol transport | 9xi-episterol [lipid particle] ⇌ 9xi-episterol [cytosol] | several | - | - | -
9xi-episteroll transport | 9xi-episterol [cytosol] ⇌ 9xi-episterol [endoplasmic reticulum] | several | - | - | -
ergosterol transport | ergosterol [lipid particle] ⇌ ergosterol [cytosol] | several | - | - | -
Lanosterol transport | lanosterol [lipid particle] ⇌ lanosterol [cytosol] | several | - | - | -
lanosterol transport | lanosterol [cytosol] ⇌ lanosterol [endoplasmic reticulum] | several | - | - | -
docosaprenyldiphosphate export | docosaprenyl diphosphate [cytosol] ⇌ docosaprenyl diphosphate [extracellular] | several | - | - | -
fecosterol export | fecosterol [extracellular] ⇌ fecosterol [cytosol] | several | - | - | -
fecosterol transport | fecosterol [lipid particle] ⇌ fecosterol [cytosol] | several | - | - | -
fecosterol transport | fecosterol [cytosol] ⇌ fecosterol [endoplasmic reticulum] | several | - | - | -
zymosterol ester export | zymosterol ester [extracellular] ⇌ zymosterol ester [cytosol] | several | - | - | -
zymosterol ester transport | zymosterol ester [lipid particle] ⇌ zymosterol ester [cytosol] | several | - | - | -
ergosterol ester export | ergosterol ester [extracellular] ⇌ ergosterol ester [cytosol] | several | - | - | -
ergosterol ester transport | ergosteryl ester [lipid particle] ⇌ ergosterol ester [cytosol] | several | - | - | -
episterol ester export | episterol ester [extracellular] ⇌ episterol ester [cytosol] | several | - | - | -
episterol ester transport | episterol ester [lipid particle] ⇌ episterol ester [cytosol] | several | - | - | -
fecosterol ester export | fecosterol ester [extracellular] ⇌ fecosterol ester [cytosol] | several | - | - | -
fecosterol ester transport | fecosterol ester [lipid particle] ⇌ fecosterol ester [cytosol] | several | - | - | -
lanosterol ester export | lanosterol ester [extracellular] ⇌ lanosterol ester [cytosol] | several | - | - | -
lanosterol ester transport | lanosteryl ester [lipid particle] ⇌ lanosterol ester [cytosol] | several | - | - | -
ferricytochrome c transport | ferricytochrome c [cytosol] ⇌ ferricytochrome c [mitochondrion] | several | - | - | -
L-threitol export | L-threitol [cytosol] ⇌ L-threitol [extracellular] | several | - | - | -
octan-1-ol export | octan-1-ol [cytosol] ⇌ octan-1-ol [extracellular] | several | - | - | -
butan-1-ol export | butan-1-ol [cytosol] ⇌ butan-1-ol [extracellular] | several | - | - | -
octanoate transport | octanoate [cytosol] ⇌ octanoate [peroxisome] | several | - | - | -
fumiquinazoline D export | fumiquinazoline D [cytosol] ⇌ fumiquinazoline D [extracellular] | several | - | - | -
folate export | folate(2-) [cytosol] ⇌ folate(2-) [extracellular] | several | - | - | -
2.5-furandimethanol export | 2,5-furandimethanol [cytosol] ⇌ 2,5-furandimethanol [extracellular] | several | - | - | -
D-Mannose Inositol Phosphate 2 transport | D-mannose inositol phosphate 2 [cytosol] ⇌ D-mannose inositol phosphate 2 [endoplasmic reticulum] | several | - | - | -
D-Mannose Inositol Phosphate 2 export | D-mannose inositol phosphate 2 [cytosol] ⇌ D-mannose inositol phosphate 2 [extracellular] | several | - | - | -
pseudouridine export | pseudouridine [cytosol] ⇌ pseudouridine [extracellular] | several | - | - | -
(E)-3-(Methoxycarbonyl)pent-2-enedioate export | (2E)-3-(methoxycarbonyl)pent-2-enedioate [cytosol] ⇌ (2E)-3-(methoxycarbonyl)pent-2-enedioate [extracellular] | several | - | - | -
Chitosan export | chitosan [cytosol] ⇌ chitosan [extracellular] | several | - | - | -
glutathione transport | oxidized glutathione [cytosol] + 2 reduced glutathione [mitochondrion] ⇌ oxidized glutathione [mitochondrion] + 2 reduced glutathione [cytosol] | several | - | - | -
Reduced glutathione transport | reduced glutathione [peroxisome] ⇌ reduced glutathione [cytosol] | several | - | - | -
phytosphingosine(1+) export | phytosphingosine(1+) [cytosol] ⇌ phytosphingosine(1+) [extracellular] | several | - | - | -
imidazol-4-ylacetate export | imidazol-4-ylacetate [cytosol] ⇌ imidazol-4-ylacetate [extracellular] | several | - | - | -
fatty acid transport | fatty acid [lipid particle] ⇌ fatty acid [cytosol] | several | - | - | -
fatti acid transport | fatty acid [cytosol] ⇌ fatty acid [endoplasmic reticulum] | several | - | - | -
acyl-CoA transport | acyl-CoA [cytosol] ⇌ acyl-CoA [endoplasmic reticulum] | several | - | - | -
8-Methoxykynurenate export | 8-Methoxykynurenate [cytosol] ⇌ 8-Methoxykynurenate [extracellular] | several | - | - | -
10-formyltetrahydrofolate(2-) transport | 10-formyltetrahydrofolate(2-) [mitochondrion] ⇌ 10-formyltetrahydrofolate(2-) [cytosol] | several | - | - | -
meso-butane-2.3-diol export | meso-butane-2,3-diol [cytosol] ⇌ meso-butane-2,3-diol [extracellular] | several | - | - | -
2-dehydropantoate transport | 2-dehydropantoate [cytosol] ⇌ 2-dehydropantoate [mitochondrion] | several | - | - | -
salicyl alcohol export | salicyl alcohol [extracellular] ⇌ salicyl alcohol [cytosol] | several | - | - | -
2-methylbutyl acetate export | 2-methylbutyl acetate [cytosol] ⇌ 2-methylbutyl acetate [extracellular] | several | - | - | -
2-Methylbutanal export | 2-Methylbutanal [cytosol] ⇌ 2-methylbutanal [extracellular] | several | - | - | -
2-methylpropanal export | 2-methylpropanal [cytosol] ⇌ 2-methylpropanal [extracellular] | several | - | - | -
2-Oxobutanoate export | 2-oxobutanoate [cytosol] ⇌ 2-oxobutanoate [extracellular] | several | - | - | -
2-Phenylethanol export | 2-phenylethanol [cytosol] ⇌ 2-phenylethanol [extracellular] | several | - | - | -
3-Carboxy-3-hydroxy-4-methylpentanoate export | 3-carboxy-3-hydroxy-4-methylpentanoate [cytosol] ⇌ 3-carboxy-3-hydroxy-4-methylpentanoate [extracellular] | several | - | - | -
3-Carboxy-3-hydroxy-4-methylpentanoate transport | 3-carboxy-3-hydroxy-4-methylpentanoate [cytosol] + H+ [cytosol] ⇌ 3-Carboxy-3-hydroxy-4-methylpentanoate [mitochondrion] + H+ [mitochondrion] | several | - | - | -
3-Methylbutanal export | 3-methylbutanal [cytosol] ⇌ 3-methylbutanal [extracellular] | several | - | - | -
3-Methylbutanoate export | 3-methylbutanoate [cytosol] + H+ [cytosol] ⇌ 3-methylbutanoate [extracellular] + H+ [extracellular] | several | - | - | -
(S)-3-methyl-2-oxopentanoate export | (S)-3-methyl-2-oxopentanoate [extracellular] ⇌ (S)-3-methyl-2-oxopentanoate [cytosol] | several | - | - | -
3-methylthiopropanal export | 3-methylthiopropanal [cytosol] ⇌ 3-methylthiopropanal [extracellular] | several | - | - | -
4-ammoniobutanal export | 4-ammoniobutanal [cytosol] ⇌ 4-ammoniobutanal [extracellular] | several | - | - | -
4-aminobenzoate export | 4-aminobenzoate [cytosol] ⇌ 4-aminobenzoate [extracellular] | several | - | - | -
4-Hydroxybenzoate export | 4-hydroxybenzoate [extracellular] ⇌ 4-hydroxybenzoate [cytosol] | several | - | - | -
(4-hydroxyphenyl)acetaldehyde export | (4-hydroxyphenyl)acetaldehyde [cytosol] ⇌ (4-hydroxyphenyl)acetaldehyde [extracellular] | several | - | - | -
4-Methyl-2-oxopentanoate transport | 4-methyl-2-oxopentanoate [cytosol] ⇌ 4-methyl-2-oxopentanoate [mitochondrion] | several | - | - | -
5aop_e export | 5-amino-4-oxopentanoate [cytosol] ⇌ 5-amino-4-oxopentanoate [extracellular] | several | - | - | -
5-amino-4-oxopentanoate transport | 5-amino-4-oxopentanoate [cytosol] ⇌ 5-amino-4-oxopentanoate [mitochondrion] | several | - | - | -
8-amino-7-oxononanoic acid zwitterion export | 8-amino-7-oxonooic acid zwitterion [extracellular] + H+ [extracellular] ⇌ 8-amino-7-oxonooic acid zwitterion [cytosol] + H+ [cytosol] | several | - | - | -
Acetaldehyde transport | acetaldehyde [mitochondrion] ⇌ acetaldehyde [cytosol] | several | - | - | -
Acetaldehyde export | acetaldehyde [cytosol] ⇌ acetaldehyde [extracellular] | several | - | - | -
ethyl acetate export | ethyl acetate [cytosol] ⇌ ethyl acetate [extracellular] | several | - | - | -
acetamide export | acetamide [cytosol] ⇌ acetamide [extracellular] | several | - | - | -
Adenine export | adenine [extracellular] + H+ [extracellular] ⇌ adenine [cytosol] + H+ [cytosol] | several | - | - | -
Adenosine export | adenosine [extracellular] + H+ [extracellular] ⇌ adenosine [cytosol] + H+ [cytosol] | several | - | - | -
S-adenosyl-L-homocysteine zwitterion transport | S-adenosyl-L-homocysteine zwitterion [cytosol] ⇌ S-adenosyl-L-homocysteine zwitterion [mitochondrion] | several | - | - | -
2-oxoglutarate(2-) export | 2-oxoglutarate [extracellular] + H+ [extracellular] ⇌ 2-oxoglutarate [cytosol] + H+ [cytosol] | several | - | - | -
2-oxoglutarate(2-)/2-oxoadipate(2-) transport | 2-oxoadipate(2-) [mitochondrion] + 2-oxoglutarate [cytosol] ⇌ 2-oxoadipate(2-) [cytosol] + 2-oxoglutarate [mitochondrion] | several | - | - | -
2-oxoglutarate(2-)/3-oxoadipate(2-) transport | 3-oxoadipate(2-) [mitochondrion] + 2-oxoglutarate [cytosol] ⇌ 3-oxoadipate(2-) [cytosol] + 2-oxoglutarate [mitochondrion] | several | - | - | -
L-alanine zwitterion transport | L-alanine zwitterion [cytosol] ⇌ L-alanine zwitterion [mitochondrion] | several | - | - | -
allantoin export | allantoin [cytosol] ⇌ allantoin [extracellular] | several | - | - | -
S-adenosyl-L-methionine zwitterion export | S-adenosyl-L-methionine zwitterion [extracellular] + H+ [extracellular] ⇌ S-adenosyl-L-methionine zwitterion [cytosol] + H+ [cytosol] | several | - | - | -
S-adenosyl-L-methionine zwitterion transport | S-adenosyl-L-methionine zwitterion [cytosol] ⇌ S-adenosyl-L-methionine zwitterion [mitochondrion] | several | - | - | -
D-Arabinose export | D-arabinose [extracellular] ⇌ D-arabinose [cytosol] | several | - | - | -
arbutin export | arbutin [extracellular] ⇌ arbutin [cytosol] | several | - | - | -
betaine aldehyde export | betaine aldehyde [extracellular] ⇌ betaine aldehyde [cytosol] | several | - | - | -
(R.R)-butane-2.3-diol export | (R,R)-butane-2,3-diol [cytosol] ⇌ (R,R)-butane-2,3-diol [extracellular] | several | - | - | -
biotin export | biotinate [extracellular] + H+ [extracellular] ⇌ biotinate [cytosol] + H+ [cytosol] | several | - | - | -
biotin transport | biotinate [cytosol] ⇌ biotinate [mitochondrion] | several | - | - | -
benzyl alcohol export | benzyl alcohol [extracellular] ⇌ benzyl alcohol [cytosol] | several | - | - | -
benzaldehyde export | benzaldehyde [cytosol] ⇌ benzaldehyde [extracellular] | several | - | - | -
benzoate(1-) export | benzoate(1-) [extracellular] ⇌ benzoate(1-) [cytosol] | several | - | - | -
catechol export | Catechol [extracellular] ⇌ Catechol [cytosol] | several | - | - | -
chitin export | Chitin monomer [extracellular] ⇌ Chitin monomer [cytosol] | several | - | - | -
chitin transport | Chitin monomer [cytosol] ⇌ Chitin monomer [lipid particle] | several | - | - | -
cis-dienelactone export | cis-dienelactone [extracellular] ⇌ cis-dienelactone [cytosol] | several | - | - | -
CMP(2-) export | CMP(2-) [extracellular] + H+ [extracellular] ⇌ CMP(2-) [cytosol] + H+ [cytosol] | several | - | - | -
carbon dioxide export | carbon dioxide [extracellular] ⇌ carbon dioxide [cytosol] | several | - | - | -
carbon dioxide transport | carbon dioxide [nucleus] ⇌ carbon dioxide [cytosol] | several | - | - | -
carbon dioxide transport | carbon dioxide [cytosol] ⇌ carbon dioxide [endoplasmic reticulum] | several | - | - | -
coenzyme A(4-) transport | coenzyme A(4-) [cytosol] ⇌ coenzyme A(4-) [endoplasmic reticulum] | several | - | - | -
L-carnitine export | L-carnitine [extracellular] + H+ [extracellular] ⇌ L-carnitine [cytosol] + H+ [cytosol] | several | - | - | -
L-carnitine/O-propanoylcarnitine transport | L-carnitine [mitochondrion] + O-propanoylcarnitine [cytosol] ⇌ L-carnitine [cytosol] + O-propanoylcarnitine [mitochondrion] | several | - | - | -
cytosine export | cytosine [extracellular] + H+ [extracellular] ⇌ cytosine [cytosol] + H+ [cytosol] | several | - | - | -
Cytidine export | cytidine [extracellular] + H+ [extracellular] ⇌ cytidine [cytosol] + H+ [cytosol] | several | - | - | -
2'-deoxyadenosine export | 2'-deoxyadenosine [extracellular] + H+ [extracellular] ⇌ 2'-deoxyadenosine [cytosol] + H+ [cytosol] | several | - | - | -
7.8-diaminononanoate cation export | 7,8-diaminonooate cation [extracellular] + H+ [extracellular] ⇌ 7,8-diaminonooate cation [cytosol] + H+ [cytosol] | several | - | - | -
2'-deoxycytidine export | 2'-deoxycytidine [extracellular] + H+ [extracellular] ⇌ 2'-deoxycytidine [cytosol] + H+ [cytosol] | several | - | - | -
2'-deoxyguanosine export | 2'-deoxyguanosine [extracellular] + H+ [extracellular] ⇌ 2'-deoxyguanosine [cytosol] + H+ [cytosol] | several | - | - | -
Dihydroxyacetone export | dihydroxyacetone [cytosol] ⇌ dihydroxyacetone [extracellular] | several | - | - | -
(S)-malate(2-) transport | (S)-malate [cytosol] + succinate(2-) [mitochondrion] → (S)-malate [mitochondrion] + succinate(2-) [cytosol] | several | - | - | -
succinate(2-) export | 2 H+ [extracellular] + succinate(2-) [extracellular] ⇌ 2 H+ [cytosol] + succinate(2-) [cytosol] | several | - | - | -
succinate(2-) transport | 2 H+ [cytosol] + succinate(2-) [cytosol] ⇌ 2 H+ [nucleus] + succinate(2-) [nucleus] | several | - | - | -
succinate(2-) transport | succinate(2-) [cytosol] ⇌ succinate(2-) [nucleus] | several | - | - | -
2'-deoxyinosine export | 2'-deoxyinosine [extracellular] + H+ [extracellular] ⇌ 2'-deoxyinosine [cytosol] + H+ [cytosol] | several | - | - | -
(R)-lactate export | H+ [extracellular] + (R)-lactate [extracellular] ⇌ H+ [cytosol] + (R)-lactate [cytosol] | several | - | - | -
N-dimethylethanolamine export | N,N-dimethylethanolamine [extracellular] ⇌ N,N-dimethylethanolamine [cytosol] | several | - | - | -
dTMP(2-) export | dTMP(2-) [cytosol] ⇌ dTMP(2-) [extracellular] | several | - | - | -
dTTP(4-) export | dTTP(4-) [extracellular] ⇌ dTTP(4-) [cytosol] | several | - | - | -
2'-deoxyuridine export | 2'-deoxyuridine [extracellular] + H+ [extracellular] ⇌ 2'-deoxyuridine [cytosol] + H+ [cytosol] | several | - | - | -
D-erythrose export | D-erythrose [cytosol] ⇌ D-erythrose [extracellular] | several | - | - | -
L-erythrulose export | L-erythrulose [cytosol] ⇌ L-erythrulose [extracellular] | several | - | - | -
erythritol export | erythritol [cytosol] ⇌ erythritol [extracellular] | several | - | - | -
Ethanol export | ethanol [cytosol] ⇌ ethanol [extracellular] | several | - | - | -
iron(2+) export | iron(2+) [extracellular] + 2 H+ [extracellular] ⇌ iron(2+) [cytosol] + 2 H+ [cytosol] | several | - | - | -
iron(2+) transport | iron(2+) [cytosol] ⇌ iron(2+) [mitochondrion] | several | - | - | -
Formate transport | formate [mitochondrion] ⇌ formate [cytosol] | several | - | - | -
Formate transport | formate [cytosol] ⇌ formate [endoplasmic reticulum] | several | - | - | -
2-trans.6-trans-farnesyl diphosphate(3-) transport | 2-trans,6-trans-farnesyl diphosphate(3-) [cytosol] ⇌ 2-trans,6-trans-farnesyl diphosphate(3-) [endoplasmic reticulum] | several | - | - | -
fumarate(2-) export | fumarate(2-) [extracellular] + 2 H+ [extracellular] ⇌ fumarate(2-) [cytosol] + 2 H+ [cytosol] | several | - | - | -
D-galactopyranose export | D-galactopyranose [extracellular] ⇌ D-galactopyranose [cytosol] | several | - | - | -
Galactitol export | galactitol [extracellular] + H+ [extracellular] ⇌ galactitol [cytosol] + H+ [cytosol] | several | - | - | -
D-glucosamine(1+) export | D-glucosamine(1+) [extracellular] ⇌ D-glucosamine(1+) [cytosol] | several | - | - | -
Glycolaldehyde export | glycolaldehyde [extracellular] ⇌ glycolaldehyde [cytosol] | several | - | - | -
D-gluconate export | D-gluconate [cytosol] + H+ [cytosol] ⇌ D-gluconate [extracellular] + H+ [extracellular] | several | - | - | -
D-glucose export | alpha-D-glucose [extracellular] ⇌ alpha-D-glucose [cytosol] | several | - | - | -
alpha-D-glucose transport | alpha-D-glucose [endoplasmic reticulum] ⇌ alpha-D-glucose [cytosol] | several | - | - | -
L-glutamine zwitterion export | L-glutamine zwitterion [extracellular] + H+ [extracellular] ⇌ L-glutamine zwitterion [cytosol] + H+ [cytosol] | several | - | - | -
L-glutamate(1-) export | L-glutamate [extracellular] + 2 H+ [extracellular] ⇌ L-glutamate [cytosol] + 2 H+ [cytosol] | several | - | - | -
L-glutamate(1-) transport | L-glutamate [cytosol] + H+ [cytosol] ⇌ L-glutamate [mitochondrion] + H+ [mitochondrion] | several | - | - | -
Glyoxylate transport | glyoxylate [cytosol] ⇌ glyoxylate [peroxisome] | several | - | - | -
glycolate(1-) export | glycolate(1-) [extracellular] + H+ [extracellular] ⇌ glycolate(1-) [cytosol] + H+ [cytosol] | several | - | - | -
D-glycerate export | D-glycerate [cytosol] ⇌ D-glycerate [extracellular] | several | - | - | -
Glycerol export | glycerol [cytosol] ⇌ glycerol [extracellular] | several | - | - | -
Glycerol transport | glycerol [cytosol] → glycerol [mitochondrion] | several | - | - | -
glycine zwitterion export | glycine zwitterion [extracellular] + H+ [extracellular] ⇌ glycine zwitterion [cytosol] + H+ [cytosol] | several | - | - | -
glycine zwitterion transport | glycine zwitterion [cytosol] ⇌ glycine zwitterion [mitochondrion] | several | - | - | -
glycine zwitterion transport | glycine zwitterion [cytosol] ⇌ glycine zwitterion [peroxisome] | several | - | - | -
Guanosine export | guanosine [extracellular] + H+ [extracellular] ⇌ guanosine [cytosol] + H+ [cytosol] | several | - | - | -
water export | water [extracellular] ⇌ water [cytosol] | several | - | - | -
water transport | water [lipid particle] ⇌ water [cytosol] | several | - | - | -
water transport | water [cytosol] ⇌ water [mitochondrion] | several | - | - | -
water transport | water [cytosol] ⇌ water [endoplasmic reticulum] | several | - | - | -
Hydrogen sulfide transport | hydrogen sulfide [cytosol] ⇌ hydrogen sulfide [mitochondrion] | several | - | - | -
(2R)-homocitrate(3-) transport | (2R)-homocitrate(3-) [cytosol] → (2R)-homocitrate(3-) [mitochondrion] | several | - | - | -
histaminium(1+) export | histaminium(1+) [extracellular] ⇌ histaminium(1+) [cytosol] | several | - | - | -
L-histidine zwitterion export | H+ [extracellular] + L-histidine zwitterion [extracellular] ⇌ H+ [cytosol] + L-histidine zwitterion [cytosol] | several | - | - | -
5-hydroxymethylfurfural export | 5-hydroxymethyluracil [extracellular] ⇌ 5-hydroxymethyluracil [cytosol] | several | - | - | -
S-(hydroxymethyl)glutathione(1-) transport | S-(hydroxymethyl)glutathione(1-) [peroxisome] ⇌ S-(hydroxymethyl)glutathione(1-) [cytosol] | several | - | - | -
D-Ribulose export | D-ribulose [extracellular] ⇌ D-ribulose [cytosol] | several | - | - | -
(4-Hydroxyphenyl)acetate export | (4-hydroxyphenyl)acetate [cytosol] + H+ [cytosol] ⇌ (4-hydroxyphenyl)acetate [extracellular] + H+ [extracellular] | several | - | - | -
Hydroquinone export | H+ [extracellular] + hydroquinone [extracellular] ⇌ H+ [cytosol] + hydroquinone [cytosol] | several | - | - | -
Indole-3-acetamide export | indole-3-acetamide [extracellular] ⇌ Indole-3-acetamide [cytosol] | several | - | - | -
isoamyl acetate export | isoamyl acetate [cytosol] ⇌ isoamyl acetate [extracellular] | several | - | - | -
isobutyl acetate export | isobutyl acetate [cytosol] ⇌ isobutyl acetate [extracellular] | several | - | - | -
isocitric acid export | H+ [extracellular] + isocitric acid [extracellular] ⇌ H+ [cytosol] + isocitric acid [cytosol] | several | - | - | -
L-isoleucine zwitterion export | H+ [extracellular] + L-isoleucine zwitterion [extracellular] ⇌ H+ [cytosol] + L-isoleucine zwitterion [cytosol] | several | - | - | -
L-isoleucine zwitterion transport | L-isoleucine zwitterion [mitochondrion] + H+ [cytosol] → L-isoleucine zwitterion [cytosol] + H+ [mitochondrion] | several | - | - | -
Indole-3-acetate export | H+ [cytosol] + indole-3-acetate [cytosol] ⇌ H+ [extracellular] + indole-3-acetate [extracellular] | several | - | - | -
3-(indol-3-yl)pyruvate export | 3-(indol-3-yl)pyruvate [extracellular] ⇌ 3-(indol-3-yl)pyruvate [cytosol] | several | - | - | -
Inosine export | H+ [extracellular] + inosine [extracellular] ⇌ H+ [cytosol] + inosine [cytosol] | several | - | - | -
myo-Inositol export | myo-Inositol [cytosol] ⇌ myo-inositol [extracellular] | several | - | - | -
isopentenyl diphosphate(3-) transport | isopentenyl diphosphate [cytosol] ⇌ isopentenyl diphosphate [mitochondrion] | several | - | - | -
kynurenate export | kynurenate [extracellular] ⇌ kynurenate [cytosol] | several | - | - | -
L-leucine zwitterion export | H+ [extracellular] + L-leucine zwitterion [extracellular] ⇌ H+ [cytosol] + L-leucine zwitterion [cytosol] | several | - | - | -
L-leucine zwitterion transport | L-leucine zwitterion [mitochondrion] + H+ [mitochondrion] → L-leucine zwitterion [cytosol] + H+ [cytosol] | several | - | - | -
(S)-lactate export | H+ [extracellular] + (S)-lactate [extracellular] ⇌ H+ [cytosol] + (S)-lactate [cytosol] | several | - | - | -
(S)-lactate transport | (S)-lactate [cytosol] ⇌ (S)-lactate [peroxisome] | several | - | - | -
(S)-lactate transport | (S)-lactate [cytosol] ⇌ (S)-lactate [mitochondrion] | several | - | - | -
L-lysinium(1+) export | H+ [extracellular] + L-lysinium [extracellular] ⇌ H+ [cytosol] + L-lysinium [cytosol] | several | - | - | -
L-lysinium transport | L-lysinium [cytosol] ⇌ L-lysinium [peroxisome] | several | - | - | -
L-lysinium transport | L-lysinium [cytosol] ⇌ L-lysinium [nucleus] | several | - | - | -
Maltotriose export | maltotriose [extracellular] ⇌ maltotriose [cytosol] | several | - | - | -
D-Mannose export | H+ [extracellular] + D-mannose [extracellular] ⇌ H+ [cytosol] + D-mannose [cytosol] | several | - | - | -
Methanol export | methanol [extracellular] ⇌ methanol [cytosol] | several | - | - | -
Methanol transport | methanol [cytosol] → methanol [peroxisome] | several | - | - | -
N-methylethanolamine export | N-methylethanolamine [extracellular] ⇌ N-methylethanolamine [cytosol] | several | - | - | -
methionol export | methionol [cytosol] ⇌ methionol [extracellular] | several | - | - | -
L-methionine zwitterion export | H+ [extracellular] + L-methionine zwitterion [extracellular] ⇌ H+ [cytosol] + L-methionine zwitterion [cytosol] | several | - | - | -
L-methionine zwitterion transport | L-methionine zwitterion [cytosol] + H+ [cytosol] ⇌ L-methionine zwitterion [mitochondrion] + H+ [mitochondrion] | several | - | - | -
2-methylbutyrate export | 2-methylbutyrate [cytosol] + H+ [cytosol] ⇌ 2-methylbutyrate [extracellular] + H+ [extracellular] | several | - | - | -
Nicotinate export | nicotinate [extracellular] ⇌ nicotinate [cytosol] | several | - | - | -
nitrite export | nitrite [extracellular] ⇌ nitrite [cytosol] | several | - | - | -
Ammonium export | ammonium [extracellular] ⇌ ammonium [cytosol] | several | - | - | -
Ammonium transport | ammonium [cytosol] ⇌ ammonium [mitochondrion] | several | - | - | -
nitrate export | nitrate [extracellular] ⇌ nitrate [cytosol] | several | - | - | -
dioxygen export | dioxygen [extracellular] ⇌ dioxygen [cytosol] | several | - | - | -
dioxygen transport | dioxygen [cytosol] ⇌ dioxygen [mitochondrion] | several | - | - | -
dioxygen transport | dioxygen [cytosol] ⇌ dioxygen [endoplasmic reticulum] | several | - | - | -
methylsterol monooxygenase (1.14.18.9) | 4alpha-hydroxymethyl-5alpha-cholesta-8,24-dien-3beta-ol [endoplasmic reticulum] + 2 ferrocytochrome b5 [cytosol] + 2 H+ [endoplasmic reticulum] + dioxygen [endoplasmic reticulum] → 4alpha-formyl-5alpha-cholesta-8,24-dien-3beta-ol [endoplasmic reticulum] + 2 ferricytochrome b5 [cytosol] + 2 water [endoplasmic reticulum] | several | 1.14.18.9 | NP_010583.1 | -
methylsterol monooxygenase (1.14.18.9) | 4alpha-formyl-5alpha-cholesta-8,24-dien-3beta-ol [endoplasmic reticulum] + 2 ferrocytochrome b5 [cytosol] + H+ [endoplasmic reticulum] + dioxygen [endoplasmic reticulum] → 2 ferricytochrome b5 [cytosol] + water [endoplasmic reticulum] + 4alpha-carboxy-5alpha-cholesta-8,24-dien-3beta-ol [endoplasmic reticulum] | several | 1.14.18.9 | NP_010583.1 | -